Transport, extracellular in Lactobacillus casei ATCC 334 (part 1 of 2)
Subsystem of AGORA 1.03 Lactobacillus casei ATCC 334, a genome-scale metabolic model of Lactobacillus casei ATCC 334. It holds 149 reactions and 138 genes.

1. Transport of 4-Aminobutyrate  via Proton Symport, Reversible
   4-Aminobutanoate [extracellular space] + H+ [extracellular space] ⇌ 4-Aminobutanoate [cytosol] + H+ [cytosol]

2. Acetaldehyde Reversible Transport
   acetaldehyde [extracellular space] ⇌ acetaldehyde [cytosol]

3. Acetate Reversible Transport via Proton Symport
   acetate [extracellular space] + H+ [extracellular space] ⇌ acetate [cytosol] + H+ [cytosol]

4. L-alanyl-L-aspartate transport via ABC system
   L-alanyl-L-aspartate [extracellular space] + ATP [cytosol] + H2O [cytosol] → ADP [cytosol] + L-alanyl-L-aspartate [cytosol] + H+ [cytosol] + phosphate [cytosol]
   Genes: 321967.8.peg.1168 or (321967.8.peg.1574 and 321967.8.peg.1575 and 321967.8.peg.1578 and 321967.8.peg.1579) or (321967.8.peg.1847 and 321967.8.peg.1848 and 321967.8.peg.1850 and 321967.8.peg.1853) or 321967.8.peg.187 or (321967.8.peg.2011 and 321967.8.peg.2012 and 321967.8.peg.2013 and 321967.8.peg.2015) or 321967.8.peg.2728

5. L-alanyl-L-glutamine transport via ABC system
   L-alanyl-L-glutamine [extracellular space] + ATP [cytosol] + H2O [cytosol] → ADP [cytosol] + L-alanyl-L-glutamine [cytosol] + H+ [cytosol] + phosphate [cytosol]
   Genes: 321967.8.peg.1168 or (321967.8.peg.1574 and 321967.8.peg.1575 and 321967.8.peg.1578 and 321967.8.peg.1579) or (321967.8.peg.1847 and 321967.8.peg.1848 and 321967.8.peg.1850 and 321967.8.peg.1853) or 321967.8.peg.187 or (321967.8.peg.2011 and 321967.8.peg.2012 and 321967.8.peg.2013 and 321967.8.peg.2015) or 321967.8.peg.2728

6. L-alanyl-L-glutamate transport via ABC system
   L-alanyl-L-glutamate [extracellular space] + ATP [cytosol] + H2O [cytosol] → ADP [cytosol] + L-alanyl-L-glutamate [cytosol] + H+ [cytosol] + phosphate [cytosol]
   Genes: 321967.8.peg.1168 or (321967.8.peg.1574 and 321967.8.peg.1575 and 321967.8.peg.1578 and 321967.8.peg.1579) or (321967.8.peg.1847 and 321967.8.peg.1848 and 321967.8.peg.1850 and 321967.8.peg.1853) or 321967.8.peg.187 or (321967.8.peg.2011 and 321967.8.peg.2012 and 321967.8.peg.2013 and 321967.8.peg.2015) or 321967.8.peg.2728

7. L-alanylglycine transport via ABC system
   L-alanylglycine [extracellular space] + ATP [cytosol] + H2O [cytosol] → ADP [cytosol] + L-alanylglycine [cytosol] + H+ [cytosol] + phosphate [cytosol]
   Genes: 321967.8.peg.1168 or (321967.8.peg.1574 and 321967.8.peg.1575 and 321967.8.peg.1578 and 321967.8.peg.1579) or (321967.8.peg.1847 and 321967.8.peg.1848 and 321967.8.peg.1850 and 321967.8.peg.1853) or 321967.8.peg.187 or (321967.8.peg.2011 and 321967.8.peg.2012 and 321967.8.peg.2013 and 321967.8.peg.2015) or 321967.8.peg.2728

8. L-alanyl-L-histidine transport via ABC system
   L-alanyl-L-histidine [extracellular space] + ATP [cytosol] + H2O [cytosol] → ADP [cytosol] + L-alanyl-L-histidine [cytosol] + H+ [cytosol] + phosphate [cytosol]
   Genes: 321967.8.peg.1168 or (321967.8.peg.1574 and 321967.8.peg.1575 and 321967.8.peg.1578 and 321967.8.peg.1579) or (321967.8.peg.1847 and 321967.8.peg.1848 and 321967.8.peg.1850 and 321967.8.peg.1853) or 321967.8.peg.187 or (321967.8.peg.2011 and 321967.8.peg.2012 and 321967.8.peg.2013 and 321967.8.peg.2015) or 321967.8.peg.2728

9. L-alanyl-L-leucine transport via ABC system
   L-alanyl-L-leucine [extracellular space] + ATP [cytosol] + H2O [cytosol] → ADP [cytosol] + L-alanyl-L-leucine [cytosol] + H+ [cytosol] + phosphate [cytosol]
   Genes: 321967.8.peg.1168 or (321967.8.peg.1574 and 321967.8.peg.1575 and 321967.8.peg.1578 and 321967.8.peg.1579) or (321967.8.peg.1847 and 321967.8.peg.1848 and 321967.8.peg.1850 and 321967.8.peg.1853) or 321967.8.peg.187 or (321967.8.peg.2011 and 321967.8.peg.2012 and 321967.8.peg.2013 and 321967.8.peg.2015) or 321967.8.peg.2728

10. L-alanyl-L-threonine transport via ABC system
   L-alanyl-L-threonine [extracellular space] + ATP [cytosol] + H2O [cytosol] → ADP [cytosol] + L-alanyl-L-threonine [cytosol] + H+ [cytosol] + phosphate [cytosol]
   Genes: 321967.8.peg.1168 or (321967.8.peg.1574 and 321967.8.peg.1575 and 321967.8.peg.1578 and 321967.8.peg.1579) or (321967.8.peg.1847 and 321967.8.peg.1848 and 321967.8.peg.1850 and 321967.8.peg.1853) or 321967.8.peg.187 or (321967.8.peg.2011 and 321967.8.peg.2012 and 321967.8.peg.2013 and 321967.8.peg.2015) or 321967.8.peg.2728

11. L-Alanine Reversible Transport via Proton Symport
   L-alanine [extracellular space] + H+ [extracellular space] ⇌ L-alanine [cytosol] + H+ [cytosol]

12. arbutin transport via PEP:Pyr PTS
   Arbutin [extracellular space] + Phosphoenolpyruvate [cytosol] → Arbutin 6-phosphate [cytosol] + pyruvate [cytosol]
   Genes: (321967.8.peg.1062 and 321967.8.peg.1729 and 321967.8.peg.1730) or (321967.8.peg.1062 and 321967.8.peg.1729 and 321967.8.peg.1730) or (321967.8.peg.1062 and 321967.8.peg.1729 and 321967.8.peg.1730) or (321967.8.peg.1729 and 321967.8.peg.1730 and 321967.8.peg.2137) or (321967.8.peg.1729 and 321967.8.peg.1730 and 321967.8.peg.2137) or (321967.8.peg.1729 and 321967.8.peg.1730 and 321967.8.peg.2137) or (321967.8.peg.1729 and 321967.8.peg.1730 and 321967.8.peg.2808) or (321967.8.peg.1729 and 321967.8.peg.1730 and 321967.8.peg.2808) or (321967.8.peg.1729 and 321967.8.peg.1730 and 321967.8.peg.2808)

13. L-arabinose transport via ABC system, EC 3.6.3.17
   L-arabinose [extracellular space] + ATP [cytosol] + H2O [cytosol] → ADP [cytosol] + L-arabinose [cytosol] + H+ [cytosol] + phosphate [cytosol]
   Genes: 321967.8.peg.943 or 321967.8.peg.950

14. L-arginine transport via ABC system, EC 3.6.3.21
   L-argininium(1+) [extracellular space] + ATP [cytosol] + H2O [cytosol] → ADP [cytosol] + L-argininium(1+) [cytosol] + H+ [cytosol] + phosphate [cytosol]

15. arsenobetaine transport in via ABC system
   Arsenobetaine [extracellular space] + ATP [cytosol] + H2O [cytosol] → ADP [cytosol] + Arsenobetaine [cytosol] + H+ [cytosol] + phosphate [cytosol]
   Genes: 321967.8.peg.2089 and 321967.8.peg.2090 and 321967.8.peg.2091

16. L-asparagine reversible transport via proton symport
   L-asparagine [extracellular space] + H+ [extracellular space] ⇌ L-asparagine [cytosol] + H+ [cytosol]

17. L-aspartate reversible transport via proton symport
   L-aspartate(1-) [extracellular space] + H+ [extracellular space] ⇌ L-aspartate(1-) [cytosol] + H+ [cytosol]

18. butanesulfonate transport via ABC system
   ATP [cytosol] + butanesulfonate [extracellular space] + H2O [cytosol] → ADP [cytosol] + butanesulfonate [cytosol] + H+ [cytosol] + phosphate [cytosol]
   Genes: 321967.8.peg.2389 and 321967.8.peg.2390

19. calcium transport via ABC system, EC 3.6.3, 3.6.3.8
   ATP [cytosol] + calcium(2+) [extracellular space] + H2O [cytosol] → ADP [cytosol] + calcium(2+) [cytosol] + H+ [cytosol] + phosphate [cytosol]

20. cadmium transport out via ABC system, EC 3.6.3.3, 3.6.3.46
   ATP [cytosol] + Cadmium [cytosol] + H2O [cytosol] → ADP [cytosol] + Cadmium [extracellular space] + H+ [cytosol] + phosphate [cytosol]
   Genes: 321967.8.peg.134 or 321967.8.peg.1713 or 321967.8.peg.2

21. cadmium transport out via antiport, reversible
   Cadmium [cytosol] + H+ [extracellular space] + potassium [extracellular space] ⇌ Cadmium [extracellular space] + H+ [cytosol] + potassium [cytosol]
   Genes: 321967.8.peg.2515

22. potassium transport via uniport reversible (facilitated diffusion)
   potassium [extracellular space] ⇌ potassium [cytosol]
   Genes: 321967.8.peg.796

23. Zinc transport out via antiport
   H+ [extracellular space] + potassium [extracellular space] + Zinc [cytosol] ⇌ H+ [cytosol] + potassium [cytosol] + Zinc [extracellular space]
   Genes: 321967.8.peg.2515

24. zinc transport via ABC system, EC 3.6.3.5
   ATP [cytosol] + H2O [cytosol] + Zinc [extracellular space] → ADP [cytosol] + H+ [cytosol] + phosphate [cytosol] + Zinc [cytosol]
   Genes: (321967.8.peg.2365 and 321967.8.peg.2371 and 321967.8.peg.255 and 321967.8.peg.256 and 321967.8.peg.640) or (321967.8.peg.2365 and 321967.8.peg.256 and 321967.8.peg.640) or (321967.8.peg.2371 and 321967.8.peg.255 and 321967.8.peg.256)

25. cellobiose transport via PEPPyr PTS
   cellobiose [extracellular space] + Phosphoenolpyruvate [cytosol] → 6-Phospho-beta-D-glucosyl-(1,4)-D-glucose [cytosol] + pyruvate [cytosol]
   Genes: (321967.8.peg.1748 and 321967.8.peg.1749 and 321967.8.peg.1750) or (321967.8.peg.2024 and 321967.8.peg.2028) or 321967.8.peg.2193 or (321967.8.peg.2745 and 321967.8.peg.2747 and 321967.8.peg.2748) or (321967.8.peg.460 and 321967.8.peg.461 and 321967.8.peg.463)

26. L-cysteinylglycine transport via ABC system
   ATP [cytosol] + L-cysteinylglycine [extracellular space] + H2O [cytosol] → ADP [cytosol] + L-cysteinylglycine [cytosol] + H+ [cytosol] + phosphate [cytosol]
   Genes: 321967.8.peg.1168 or (321967.8.peg.1574 and 321967.8.peg.1575 and 321967.8.peg.1578 and 321967.8.peg.1579) or (321967.8.peg.1847 and 321967.8.peg.1848 and 321967.8.peg.1850 and 321967.8.peg.1853) or 321967.8.peg.187 or (321967.8.peg.2011 and 321967.8.peg.2012 and 321967.8.peg.2013 and 321967.8.peg.2015) or 321967.8.peg.2728

27. choline transport via ABC system
   ATP [cytosol] + Choline [extracellular space] + H2O [cytosol] → ADP [cytosol] + Choline [cytosol] + H+ [cytosol] + phosphate [cytosol]
   Genes: 321967.8.peg.82 and 321967.8.peg.83 and 321967.8.peg.84 and 321967.8.peg.85

28. Choline ABC transport
   ATP [cytosol] + Choline sulfate [extracellular space] + H2O [cytosol] → ADP [cytosol] + Choline sulfate [cytosol] + H+ [cytosol] + phosphate [cytosol]
   Genes: 321967.8.peg.82 and 321967.8.peg.83 and 321967.8.peg.84 and 321967.8.peg.85

29. Cholesterol uptake (extracellular)
   cholesterol [extracellular space] → cholesterol [cytosol]

30. CO2 Transporter via Diffusion
   CO2 [extracellular space] ⇌ CO2 [cytosol]

31. cobalt transport in/out via permease (no H+)
   Co2+ [cytosol] ⇌ Co2+ [extracellular space]
   Genes: 321967.8.peg.729 or (321967.8.peg.870 and 321967.8.peg.871)

32. Coprostanol export
   Coprostanol [cytosol] → Coprostanol [extracellular space]

33. L-carnitine transport via ABC system
   ATP [cytosol] + L-Carnitine [extracellular space] + H2O [cytosol] → ADP [cytosol] + L-Carnitine [cytosol] + H+ [cytosol] + phosphate [cytosol]
   Genes: 321967.8.peg.82 and 321967.8.peg.83 and 321967.8.peg.84 and 321967.8.peg.85

34. Crotono-betaine ABC transport
   ATP [cytosol] + crotonobetaine [extracellular space] + H2O [cytosol] → ADP [cytosol] + crotonobetaine [cytosol] + H+ [cytosol] + phosphate [cytosol]
   Genes: 321967.8.peg.2089 and 321967.8.peg.2090 and 321967.8.peg.2091

35. L-cysteine reversible transport via proton symport
   L-cysteine [extracellular space] + H+ [extracellular space] ⇌ L-cysteine [cytosol] + H+ [cytosol]

36. D-Alanine Transport via Proton Symport
   D-alanine [extracellular space] + H+ [extracellular space] ⇌ D-alanine [cytosol] + H+ [cytosol]
   Genes: 321967.8.peg.991 or 321967.8.peg.991

37. Dextrin uptake via ABC transporter
   ATP [cytosol] + Dextrin [extracellular space] + H2O [cytosol] → ADP [cytosol] + Dextrin [cytosol] + H+ [cytosol] + phosphate [cytosol]

38. Deoxyribose transport via ABC system
   ATP [cytosol] + 2-deoxy-D-ribose [extracellular space] + H2O [cytosol] → ADP [cytosol] + 2-deoxy-D-ribose [cytosol] + H+ [cytosol] + phosphate [cytosol]
   Genes: 321967.8.peg.316 and 321967.8.peg.317 and 321967.8.peg.318 and 321967.8.peg.319

39. d_Serine transport via proton symport
   H+ [extracellular space] + D-serine [extracellular space] ⇌ H+ [cytosol] + D-serine [cytosol]
   Genes: 321967.8.peg.991

40. D-Lactate Transport via Proton Symport
   H+ [extracellular space] + (R)-lactate [extracellular space] ⇌ H+ [cytosol] + (R)-lactate [cytosol]

41. Na+ lactate / malate H+ antiporter
   H+ [cytosol] + (R)-lactate [extracellular space] + (S)-malate(2-) [cytosol] + Sodium [extracellular space] ⇌ H+ [extracellular space] + (R)-lactate [cytosol] + (S)-malate(2-) [extracellular space] + Sodium [cytosol]
   Genes: 321967.8.peg.2800

42. malate-H+/na1[c]-lactate antiporter
   2 H+ [extracellular space] + (S)-lactate [cytosol] + (S)-malate(2-) [extracellular space] + Sodium [cytosol] ⇌ 2 H+ [cytosol] + (S)-lactate [extracellular space] + (S)-malate(2-) [cytosol] + Sodium [extracellular space]
   Genes: 321967.8.peg.2800

43. L-lactate reversible transport via proton symport irreversible
   H+ [extracellular space] + (S)-lactate [extracellular space] → H+ [cytosol] + (S)-lactate [cytosol]

44. na1[c]/malate symporter
   (S)-malate(2-) [extracellular space] + Sodium [extracellular space] ⇌ (S)-malate(2-) [cytosol] + Sodium [cytosol]
   Genes: 321967.8.peg.2800

45. ethanesulfonate transport via ABC system
   ATP [cytosol] + ethanesulfonate [extracellular space] + H2O [cytosol] → ADP [cytosol] + ethanesulfonate [cytosol] + H+ [cytosol] + phosphate [cytosol]
   Genes: 321967.8.peg.2389 and 321967.8.peg.2390

46. Ethanol Reversible Transport
   ethanol [extracellular space] ⇌ ethanol [cytosol]

47. iron (II) transport via ABC system
   ATP [cytosol] + Fe2+ [extracellular space] + H2O [cytosol] → ADP [cytosol] + Fe2+ [cytosol] + H+ [cytosol] + phosphate [cytosol]
   Genes: 321967.8.peg.1788

48. iron (III) transport via ABC system, EC 3.6.3.30
   ATP [cytosol] + Fe3+ [extracellular space] + H2O [cytosol] → ADP [cytosol] + Fe3+ [cytosol] + H+ [cytosol] + phosphate [cytosol]

49. Folate transport via ECF transporter
   ATP [cytosol] + Folate [extracellular space] + H2O [cytosol] → ADP [cytosol] + Folate [cytosol] + H+ [cytosol] + phosphate [cytosol]

50. formate transport in via proton symport
   Formate [extracellular space] + H+ [extracellular space] ⇌ Formate [cytosol] + H+ [cytosol]

51. D-fructose transport via PEP:Pyr PTS
   D-Fructose [extracellular space] + Phosphoenolpyruvate [cytosol] → D-Fructose 1-phosphate [cytosol] + pyruvate [cytosol]
   Genes: (321967.8.peg.1304 and 321967.8.peg.1729 and 321967.8.peg.1730) or (321967.8.peg.1304 and 321967.8.peg.1729 and 321967.8.peg.1730 and 321967.8.peg.2670)

52. D-fructose transport in via proton symport reversible
   D-Fructose [extracellular space] + H+ [extracellular space] ⇌ D-Fructose [cytosol] + H+ [cytosol]

53. Galactitol transport via PEP:Pyr PTS
   galactitol [extracellular space] + Phosphoenolpyruvate [cytosol] → Galactitol 1-phosphate [cytosol] + pyruvate [cytosol]
   Genes: 321967.8.peg.1729 and 321967.8.peg.1730 and 321967.8.peg.2633 and 321967.8.peg.2634 and 321967.8.peg.2635

54. D-galactose transport via ABC system, EC 3.6.3.17
   ATP [cytosol] + D-Galactose [extracellular space] + H2O [cytosol] → ADP [cytosol] + D-Galactose [cytosol] + H+ [cytosol] + phosphate [cytosol]

55. gbbtn[c] ABC transport
   ATP [cytosol] + gamma-butyrobetaine [extracellular space] + H2O [cytosol] → ADP [cytosol] + gamma-butyrobetaine [cytosol] + H+ [cytosol] + phosphate [cytosol]
   Genes: 321967.8.peg.2089 and 321967.8.peg.2090 and 321967.8.peg.2091

56. D-gluconate transport via proton symport, reversible
   D-gluconate [extracellular space] + H+ [extracellular space] ⇌ D-gluconate [cytosol] + H+ [cytosol]
   Genes: 321967.8.peg.242

57. D-glucose transport via ABC system, EC 3.6.3.17
   ATP [cytosol] + D-glucose [extracellular space] + H2O [cytosol] → ADP [cytosol] + D-glucose [cytosol] + H+ [cytosol] + phosphate [cytosol]
   Genes: 321967.8.peg.943 or 321967.8.peg.950

58. D-glucose transport via PEP:Pyr PTS
   D-glucose [extracellular space] + Phosphoenolpyruvate [cytosol] → D-Glucose 6-phosphate [cytosol] + pyruvate [cytosol]
   Genes: 321967.8.peg.2612

59. L-glutamine transport via ABC system, EC 3.6.3.21
   ATP [cytosol] + L-glutamine [extracellular space] + H2O [cytosol] → ADP [cytosol] + L-glutamine [cytosol] + H+ [cytosol] + phosphate [cytosol]
   Genes: (321967.8.peg.1966 and 321967.8.peg.1967 and 321967.8.peg.1968 and 321967.8.peg.1969) or (321967.8.peg.2782 and 321967.8.peg.2783 and 321967.8.peg.2784)

60. L-glutamate transport via proton symport, reversible
   L-glutamate(1-) [extracellular space] + H+ [extracellular space] ⇌ L-glutamate(1-) [cytosol] + H+ [cytosol]

61. Glycyl-L-asparagine transport via ABC system
   ATP [cytosol] + Glycyl-L-asparagine [extracellular space] + H2O [cytosol] → ADP [cytosol] + Glycyl-L-asparagine [cytosol] + H+ [cytosol] + phosphate [cytosol]
   Genes: 321967.8.peg.1168 or (321967.8.peg.1574 and 321967.8.peg.1575 and 321967.8.peg.1578 and 321967.8.peg.1579) or (321967.8.peg.1847 and 321967.8.peg.1848 and 321967.8.peg.1850 and 321967.8.peg.1853) or 321967.8.peg.187 or (321967.8.peg.2011 and 321967.8.peg.2012 and 321967.8.peg.2013 and 321967.8.peg.2015) or 321967.8.peg.2728

62. Glycyl-L-aspartate transport via ABC system
   ATP [cytosol] + Glycyl-L-aspartate [extracellular space] + H2O [cytosol] → ADP [cytosol] + Glycyl-L-aspartate [cytosol] + H+ [cytosol] + phosphate [cytosol]
   Genes: 321967.8.peg.1168 or (321967.8.peg.1574 and 321967.8.peg.1575 and 321967.8.peg.1578 and 321967.8.peg.1579) or (321967.8.peg.1847 and 321967.8.peg.1848 and 321967.8.peg.1850 and 321967.8.peg.1853) or 321967.8.peg.187 or (321967.8.peg.2011 and 321967.8.peg.2012 and 321967.8.peg.2013 and 321967.8.peg.2015) or 321967.8.peg.2728

63. Glycine betaine transport via ABC system
   ATP [cytosol] + glycine betaine [extracellular space] + H2O [cytosol] → ADP [cytosol] + glycine betaine [cytosol] + H+ [cytosol] + phosphate [cytosol]
   Genes: (321967.8.peg.2089 and 321967.8.peg.2090 and 321967.8.peg.2091) or (321967.8.peg.2554 and 321967.8.peg.2555)

64. sn-Glycerol 3-phosphate transport via ABC system, EC 3.6.3.20
   ATP [cytosol] + Glycerol 3-phosphate [extracellular space] + H2O [cytosol] → ADP [cytosol] + Glycerol 3-phosphate [cytosol] + H+ [cytosol] + phosphate [cytosol]
   Genes: 321967.8.peg.2692 or 321967.8.peg.2774 or 321967.8.peg.300 or 321967.8.peg.947

65. Gly-Cys ABC transporter
   ATP [cytosol] + Gly-Cys [extracellular space] + H2O [cytosol] → ADP [cytosol] + Gly-Cys [cytosol] + H+ [cytosol] + phosphate [cytosol]
   Genes: 321967.8.peg.1168 or (321967.8.peg.1574 and 321967.8.peg.1575 and 321967.8.peg.1578 and 321967.8.peg.1579) or (321967.8.peg.1847 and 321967.8.peg.1848 and 321967.8.peg.1850 and 321967.8.peg.1853) or 321967.8.peg.187 or (321967.8.peg.2011 and 321967.8.peg.2012 and 321967.8.peg.2013 and 321967.8.peg.2015) or 321967.8.peg.2728

66. Glycerol Transport via Channel
   Glycerol [cytosol] ⇌ Glycerol [extracellular space]
   Genes: 321967.8.peg.653 or 321967.8.peg.793

67. Glycyl-L-glutamine transport via ABC system
   ATP [cytosol] + Glycyl-L-glutamine [extracellular space] + H2O [cytosol] → ADP [cytosol] + Glycyl-L-glutamine [cytosol] + H+ [cytosol] + phosphate [cytosol]
   Genes: 321967.8.peg.1168 or (321967.8.peg.1574 and 321967.8.peg.1575 and 321967.8.peg.1578 and 321967.8.peg.1579) or (321967.8.peg.1847 and 321967.8.peg.1848 and 321967.8.peg.1850 and 321967.8.peg.1853) or 321967.8.peg.187 or (321967.8.peg.2011 and 321967.8.peg.2012 and 321967.8.peg.2013 and 321967.8.peg.2015) or 321967.8.peg.2728

68. Glycyl-L-glutamate transport via ABC system
   ATP [cytosol] + Glycyl-L-glutamate [extracellular space] + H2O [cytosol] → ADP [cytosol] + Glycyl-L-glutamate [cytosol] + H+ [cytosol] + phosphate [cytosol]
   Genes: 321967.8.peg.1168 or (321967.8.peg.1574 and 321967.8.peg.1575 and 321967.8.peg.1578 and 321967.8.peg.1579) or (321967.8.peg.1847 and 321967.8.peg.1848 and 321967.8.peg.1850 and 321967.8.peg.1853) or 321967.8.peg.187 or (321967.8.peg.2011 and 321967.8.peg.2012 and 321967.8.peg.2013 and 321967.8.peg.2015) or 321967.8.peg.2728

69. Transport of Glycylleucine by the Apical Pept1 Amino Acid Transporters
   Glycylleucine [extracellular space] + H+ [extracellular space] → Glycylleucine [cytosol] + H+ [cytosol]
   Genes: 321967.8.peg.1168 or (321967.8.peg.1574 and 321967.8.peg.1575 and 321967.8.peg.1578 and 321967.8.peg.1579) or (321967.8.peg.1847 and 321967.8.peg.1848 and 321967.8.peg.1850 and 321967.8.peg.1853) or 321967.8.peg.187 or (321967.8.peg.2011 and 321967.8.peg.2012 and 321967.8.peg.2013 and 321967.8.peg.2015) or 321967.8.peg.2728